Phenylalanine, tyrosine and tryptophan biosynthesis - Synechococcus sp. WH 7803
KEGG pathway syx00400
Organism: Synechococcus sp. WH 7803 (Prokaryotes > Bacteria > Cyanobacteriota > Synechococcus)
Genes are placed on KEGG's reference pathway by orthology. The organism may not use every step.
Class: Metabolism > Amino acid metabolism

Shikimate pathway, phosphoenolpyruvate + erythrose-4P => chorismate (module M00022, partly present)
Step 1: Phosphoenolpyruvate + D-Erythrose 4-phosphate => 2-Dehydro-3-deoxy-D-arabino-heptonate 7-phosphate. Phosphoenolpyruvate + D-Erythrose 4-phosphate + H2O <=> 2-Dehydro-3-deoxy-D-arabino-heptonate 7-phosphate + Orthophosphate (R01826, EC 2.5.1.54). Catalysed by 3-deoxy-7-phosphoheptulonate synthase: aroF (SynWH7803_2504).
Step 2: 2-Dehydro-3-deoxy-D-arabino-heptonate 7-phosphate => 3-Dehydroquinate. 2-Dehydro-3-deoxy-D-arabino-heptonate 7-phosphate <=> 3-Dehydroquinate + Orthophosphate (R03083, EC 4.2.3.4). Catalysed by 3-dehydroquinate synthase: aroB (SynWH7803_1204).
Step 3: 3-Dehydroquinate <=> 3-Dehydroshikimate. 3-Dehydroquinate <=> 3-Dehydroshikimate + H2O (R03084, EC 4.2.1.10). Catalysed by 3-dehydroquinate dehydratase II: aroQ (SynWH7803_0549).
Step 4: 3-Dehydroshikimate <=> Shikimate. Reaction R02413. No gene is listed for this step.
Step 5: Shikimate => Shikimate 3-phosphate. ATP + Shikimate <=> ADP + Shikimate 3-phosphate (R02412, EC 2.7.1.71). Catalysed by shikimate kinase: aroK (SynWH7803_2213).
Step 6: Shikimate 3-phosphate <=> 5-O-(1-Carboxyvinyl)-3-phosphoshikimate. Phosphoenolpyruvate + Shikimate 3-phosphate <=> Orthophosphate + 5-O-(1-Carboxyvinyl)-3-phosphoshikimate (R03460, EC 2.5.1.19). Catalysed by 3-phosphoshikimate 1-carboxyvinyltransferase: aroA (SynWH7803_1032).
Step 7: 5-O-(1-Carboxyvinyl)-3-phosphoshikimate => Chorismate. 5-O-(1-Carboxyvinyl)-3-phosphoshikimate <=> Chorismate + Orthophosphate (R01714, EC 4.2.3.5). Catalysed by chorismate synthase: aroC (SynWH7803_0358).

Tryptophan biosynthesis, chorismate => tryptophan (module M00023, partly present)
Step 1: Chorismate => Anthranilate. Chorismate + Ammonia <=> Anthranilate + Pyruvate + H2O (R00985, EC 4.1.3.27). Catalysed by anthranilate synthase component I: trpE (SynWH7803_0456). Alternatively: Chorismate + L-Glutamine <=> Anthranilate + Pyruvate + L-Glutamate (R00986, EC 4.1.3.27). Catalysed by anthranilate synthase component I: trpE.
Step 2: Anthranilate <=> N-(5-Phospho-D-ribosyl)anthranilate. N-(5-Phospho-D-ribosyl)anthranilate + Diphosphate <=> Anthranilate + 5-Phospho-alpha-D-ribose 1-diphosphate (R01073, EC 2.4.2.18). Catalysed by anthranilate phosphoribosyltransferase: trpD (SynWH7803_1060).
Step 3: N-(5-Phospho-D-ribosyl)anthranilate <=> 1-(2-Carboxyphenylamino)-1-deoxy-D-ribulose 5-phosphate (R03509, EC 5.3.1.24). Catalysed by phosphoribosylanthranilate isomerase: trpF (SynWH7803_0660).
Step 4: 1-(2-Carboxyphenylamino)-1-deoxy-D-ribulose 5-phosphate <=> Indoleglycerol phosphate. 1-(2-Carboxyphenylamino)-1-deoxy-D-ribulose 5-phosphate <=> Indoleglycerol phosphate + CO2 + H2O (R03508, EC 4.1.1.48). Catalysed by indole-3-glycerol phosphate synthase: trpC (SynWH7803_1743).
Step 5: Indoleglycerol phosphate <=> L-Tryptophan. L-Serine + Indoleglycerol phosphate <=> L-Tryptophan + D-Glyceraldehyde 3-phosphate + H2O (R02722, EC 4.2.1.20). Catalysed by tryptophan synthase alpha chain: trpA (SynWH7803_0732); tryptophan synthase beta chain: trpB (SynWH7803_2299).

Phenylalanine biosynthesis, chorismate => phenylpyruvate => phenylalanine (module M00024, partly present)
Step 1: Chorismate <=> Prephenate (R01715, EC 5.4.99.5). Catalysed by chorismate mutase: aroH (SynWH7803_1896).
Step 2: Prephenate => Phenylpyruvate. Prephenate <=> Phenylpyruvate + H2O + CO2 (R01373, EC 4.2.1.51). Catalysed by prephenate dehydratase: pheA (SynWH7803_0375).
Step 3: Phenylpyruvate <=> L-Phenylalanine. L-Phenylalanine + 2-Oxoglutarate <=> Phenylpyruvate + L-Glutamate (R00694, EC 2.6.1.1, 2.6.1.9). Catalysed by aspartate aminotransferase: aspC (SynWH7803_1472); histidinol-phosphate aminotransferase: hisC (SynWH7803_2331).

Further reactions
- 3-(4-Hydroxyphenyl)pyruvate <=> L-Tyrosine. L-Tyrosine + 2-Oxoglutarate <=> 3-(4-Hydroxyphenyl)pyruvate + L-Glutamate (R00734, EC 2.6.1.1, 2.6.1.9). Catalysed by aspartate aminotransferase: aspC; histidinol-phosphate aminotransferase: hisC.
- L-Arogenate => L-Tyrosine. L-Arogenate + NADP+ <=> L-Tyrosine + CO2 + NADPH + H+ (R00733, EC 1.3.1.78). Catalysed by arogenate dehydrogenase (NADP+): tyrA (SynWH7803_0443).
- L-Arogenate => L-Phenylalanine. L-Arogenate <=> L-Phenylalanine + H2O + CO2 (R00691, EC 4.2.1.51). Catalysed by prephenate dehydratase: pheA.
- Indoleglycerol phosphate <=> Indole. Indoleglycerol phosphate <=> Indole + D-Glyceraldehyde 3-phosphate (R02340, EC 4.2.1.20). Catalysed by tryptophan synthase alpha chain: trpA; tryptophan synthase beta chain: trpB.
- Indole => L-Tryptophan. L-Serine + Indole <=> L-Tryptophan + H2O (R00674, EC 4.2.1.20). Catalysed by tryptophan synthase alpha chain: trpA; tryptophan synthase beta chain: trpB.
